Pathway: Nucleotide metabolism - Runella slithyformis
KEGG pathway rsi01232
Organism: Runella slithyformis (Prokaryotes > Bacteria > Bacteroidota > Runella)
The steps and any description are KEGG's general ones. This genome's genes are matched to them by orthology.
Class: Pathway map

## Deoxyribonucleotide biosynthesis, ADP/GDP/CDP/UDP => dATP/dGTP/dCTP/dUTP (module M00053, complete in this genome)
(1) ADP => dADP. dADP + Thioredoxin disulfide + H2O <=> Thioredoxin + ADP (R02017, EC 1.17.4.1). Catalysed by ribonucleoside-diphosphate reductase alpha chain: Runsl_1024; ribonucleoside-diphosphate reductase beta chain: Runsl_0162.
(2) dADP <=> dATP. ATP + dADP <=> ADP + dATP (R01137, EC 2.7.4.6). Catalysed by nucleoside-diphosphate kinase: Runsl_2377.
(3) New starting compound: GDP => dGDP. dGDP + Thioredoxin disulfide + H2O <=> GDP + Thioredoxin (R02019, EC 1.17.4.1). Catalysed by ribonucleoside-diphosphate reductase alpha chain: Runsl_1024; ribonucleoside-diphosphate reductase beta chain: Runsl_0162.
(4) dGDP <=> dGTP. ATP + dGDP <=> ADP + dGTP (R01857, EC 2.7.4.6). Catalysed by nucleoside-diphosphate kinase: Runsl_2377.
(5) New starting compound: CDP => dCDP. dCDP + Thioredoxin disulfide + H2O <=> Thioredoxin + CDP (R02024, EC 1.17.4.1). Catalysed by ribonucleoside-diphosphate reductase alpha chain: Runsl_1024; ribonucleoside-diphosphate reductase beta chain: Runsl_0162.
(6) dCDP <=> dCTP. ATP + dCDP <=> ADP + dCTP (R02326, EC 2.7.4.6). Catalysed by nucleoside-diphosphate kinase: Runsl_2377.
(7) New starting compound: UDP <=> dUDP. dUDP + Thioredoxin disulfide + H2O <=> Thioredoxin + UDP (R02018, EC 1.17.4.1). Catalysed by ribonucleoside-diphosphate reductase alpha chain: Runsl_1024; ribonucleoside-diphosphate reductase beta chain: Runsl_0162.
(8) dUDP <=> dUTP. ATP + dUDP <=> ADP + dUTP (R02331, EC 2.7.4.6). Catalysed by nucleoside-diphosphate kinase: Runsl_2377.

## Guanine ribonucleotide biosynthesis, IMP => GDP,GTP (module M00050, complete in this genome)
(1) IMP => Xanthosine 5'-phosphate. IMP + NAD+ + H2O <=> Xanthosine 5'-phosphate + NADH + H+ (R01130, EC 1.1.1.205). Catalysed by IMP dehydrogenase: Runsl_5586.
(2) Xanthosine 5'-phosphate => GMP. ATP + Xanthosine 5'-phosphate + Ammonia <=> AMP + Diphosphate + GMP (R01230, EC 6.3.5.2). Catalysed by GMP synthase (glutamine-hydrolysing): Runsl_0587. Alternatively: ATP + Xanthosine 5'-phosphate + L-Glutamine + H2O <=> AMP + Diphosphate + GMP + L-Glutamate (R01231, EC 6.3.5.2). Catalysed by GMP synthase (glutamine-hydrolysing): Runsl_0587.
(3) GMP <=> GDP. ATP + GMP <=> ADP + GDP (R00332, EC 2.7.4.8). Catalysed by guanylate kinase: Runsl_1032.
(4) GDP <=> GTP. ATP + GDP <=> ADP + GTP (R00330, EC 2.7.4.6). Catalysed by nucleoside-diphosphate kinase: Runsl_2377.

## Pyrimidine ribonucleotide biosynthesis, UMP => UDP/UTP,CDP/CTP (module M00052, complete in this genome)
(1) UMP <=> UDP. ATP + UMP <=> ADP + UDP (R00158, EC 2.7.4.22). Catalysed by uridylate kinase: Runsl_1066.
(2) UDP <=> UTP. ATP + UDP <=> ADP + UTP (R00156, EC 2.7.4.6). Catalysed by nucleoside-diphosphate kinase: Runsl_2377.
(3) UTP => CTP. ATP + UTP + Ammonia <=> ADP + Orthophosphate + CTP (R00571, EC 6.3.4.2). Catalysed by CTP synthase: Runsl_3161. Alternatively: ATP + UTP + L-Glutamine + H2O <=> ADP + Orthophosphate + CTP + L-Glutamate (R00573, EC 6.3.4.2). Catalysed by CTP synthase: Runsl_3161.
(4) CTP <=> CDP. ATP + CDP <=> ADP + CTP (R00570, EC 2.7.4.6). Catalysed by nucleoside-diphosphate kinase: Runsl_2377.

## Adenine ribonucleotide degradation, AMP => Urate (module M00958, complete in this genome)
(1) AMP => IMP. Reaction R00181. No gene is listed for this step.
(2) IMP => Inosine. IMP + H2O <=> Inosine + Orthophosphate (R01126, EC 3.1.3.5). Catalysed by 5'-nucleotidase: Runsl_3154, Runsl_3843, Runsl_4145; 5'/3'-nucleotidase: Runsl_0153.
(3) From the substrate of step 1: AMP => Adenosine. AMP + H2O <=> Adenosine + Orthophosphate (R00183, EC 3.1.3.5). Catalysed by 5'-nucleotidase: Runsl_3154, Runsl_3843, Runsl_4145; 5'/3'-nucleotidase: Runsl_0153.
(4) Adenosine => Inosine. Adenosine + H2O <=> Inosine + Ammonia (R01560, EC 3.5.4.4). Catalysed by purine-nucleoside/S-methyl-5'-thioadenosine phosphorylase / adenosine deaminase: Runsl_5238.
(5) Inosine <=> Hypoxanthine. Inosine + Orthophosphate <=> Hypoxanthine + alpha-D-Ribose 1-phosphate (R01863, EC 2.4.2.1). Catalysed by purine-nucleoside phosphorylase: Runsl_4567; purine-nucleoside/S-methyl-5'-thioadenosine phosphorylase / adenosine deaminase: Runsl_5238.
(6) Hypoxanthine => Xanthine. Hypoxanthine + NAD+ + H2O <=> Xanthine + NADH + H+ (R01768, EC 1.17.1.4). Catalysed by xanthine dehydrogenase YagR molybdenum-binding subunit: Runsl_3435; xanthine dehydrogenase YagS FAD-binding subunit: Runsl_3434; xanthine dehydrogenase YagT iron-sulfur-binding subunit: Runsl_3433.
(7) Xanthine => Urate. Xanthine + NAD+ + H2O <=> Urate + NADH + H+ (R02103, EC 1.17.1.4). Catalysed by xanthine dehydrogenase YagR molybdenum-binding subunit: Runsl_3435; xanthine dehydrogenase YagS FAD-binding subunit: Runsl_3434; xanthine dehydrogenase YagT iron-sulfur-binding subunit: Runsl_3433.

## Adenine ribonucleotide biosynthesis, IMP => ADP,ATP (module M00049, complete in this genome)
(1) IMP => N6-(1,2-Dicarboxyethyl)-AMP. GTP + IMP + L-Aspartate <=> GDP + Orthophosphate + N6-(1,2-Dicarboxyethyl)-AMP (R01135, EC 6.3.4.4). Catalysed by adenylosuccinate synthase: Runsl_3586.
(2) N6-(1,2-Dicarboxyethyl)-AMP => AMP. N6-(1,2-Dicarboxyethyl)-AMP <=> Fumarate + AMP (R01083, EC 4.3.2.2). Catalysed by adenylosuccinate lyase: Runsl_5494.
(3) AMP <=> ADP. ATP + AMP <=> 2 ADP (R00127, EC 2.7.4.3). Catalysed by adenylate kinase: Runsl_2212.
(4) ADP <=> ATP. ATP + NDP <=> ADP + Nucleoside triphosphate (R00331, EC 2.7.4.6). Catalysed by nucleoside-diphosphate kinase: Runsl_2377.

## Guanine ribonucleotide degradation, GMP => Urate (module M00959, complete in this genome)
(1) GMP => Guanosine. GMP + H2O <=> Guanosine + Orthophosphate (R01227, EC 3.1.3.5). Catalysed by 5'-nucleotidase: Runsl_3154, Runsl_3843, Runsl_4145; 5'/3'-nucleotidase: Runsl_0153.
(2) Guanosine <=> Guanine. Guanosine + Orthophosphate <=> Guanine + alpha-D-Ribose 1-phosphate (R02147, EC 2.4.2.1). Catalysed by purine-nucleoside phosphorylase: Runsl_4567; purine-nucleoside/S-methyl-5'-thioadenosine phosphorylase / adenosine deaminase: Runsl_5238.
(3) Guanine => Xanthine. Guanine + H2O <=> Xanthine + Ammonia (R01676, EC 3.5.4.3). Catalysed by guanine deaminase: Runsl_0847.
(4) Xanthine => Urate. Reaction R02103 (Runsl_3435, Runsl_3434, Runsl_3433), as in step 7 of module M00958.

## Pyrimidine deoxyribonucleotide biosynthesis, UDP => dTTP (module M00938, partly present)
(1) UDP <=> dUDP. Reaction R02018 (Runsl_1024, Runsl_0162), as in step 7 of module M00053.
(2) dUDP <=> dUTP. Reaction R02331 (Runsl_2377), as in step 8 of module M00053.
(3) dUTP => dUMP. Reaction R02100. No gene is listed for this step.
(4) dUMP => dTMP. dUMP + 5,10-Methylenetetrahydrofolate <=> Dihydrofolate + dTMP (R02101, EC 2.1.1.45). Catalysed by thymidylate synthase: Runsl_5643.
(5) dTMP => dTDP. Reaction R02094. No gene is listed for this step.
(6) dTDP <=> dTTP. ATP + dTDP <=> ADP + dTTP (R02093, EC 2.7.4.6). Catalysed by nucleoside-diphosphate kinase: Runsl_2377.

## Further reactions
AMP => Adenine. AMP + H2O <=> Adenine + D-Ribose 5-phosphate (R00182, EC 3.2.2.4). Catalysed by AMP nucleosidase: Runsl_1016.
Adenine => Hypoxanthine. Adenine + H2O <=> Hypoxanthine + Ammonia (R01244, EC 3.5.4.2). Catalysed by adenine deaminase: Runsl_0224.
Hypoxanthine => IMP. IMP + Diphosphate <=> Hypoxanthine + 5-Phospho-alpha-D-ribose 1-diphosphate (R01132, EC 2.4.2.8). Catalysed by hypoxanthine phosphoribosyltransferase: Runsl_1801.
dGMP => Deoxyguanosine. dGMP + H2O <=> Deoxyguanosine + Orthophosphate (R01968, EC 3.1.3.5). Catalysed by 5'-nucleotidase: Runsl_3154, Runsl_3843, Runsl_4145; 5'/3'-nucleotidase: Runsl_0153.
Deoxyguanosine <=> Guanine. Deoxyguanosine + Orthophosphate <=> Guanine + 2-Deoxy-D-ribose 1-phosphate (R01969, EC 2.4.2.1). Catalysed by purine-nucleoside phosphorylase: Runsl_4567.
Guanine => GMP. GMP + Diphosphate <=> Guanine + 5-Phospho-alpha-D-ribose 1-diphosphate (R01229, EC 2.4.2.8). Catalysed by hypoxanthine phosphoribosyltransferase: Runsl_1801.
dGMP <=> dGDP. ATP + dGMP <=> ADP + dGDP (R02090, EC 2.7.4.8). Catalysed by guanylate kinase: Runsl_1032.
Uracil => UMP. UMP + Diphosphate <=> Uracil + 5-Phospho-alpha-D-ribose 1-diphosphate (R00966, EC 2.4.2.9). Catalysed by uracil phosphoribosyltransferase: Runsl_1317; pyrimidine operon attenuation protein / uracil phosphoribosyltransferase: Runsl_3369, Runsl_4562.
UMP => Uridine. UMP + H2O <=> Uridine + Orthophosphate (R00963, EC 3.1.3.5). Catalysed by 5'-nucleotidase: Runsl_3154, Runsl_3843, Runsl_4145; 5'/3'-nucleotidase: Runsl_0153.
Uridine => UMP. ATP + Uridine <=> ADP + UMP (R00964, EC 2.7.1.48). Catalysed by uridine kinase: Runsl_1862.
Uridine => UMP. GTP + Uridine <=> GDP + UMP (R00968, EC 2.7.1.48). Catalysed by uridine kinase: Runsl_1862.
CMP => Cytidine. CMP + H2O <=> Cytidine + Orthophosphate (R00511, EC 3.1.3.5). Catalysed by 5'-nucleotidase: Runsl_3154, Runsl_3843, Runsl_4145; 5'/3'-nucleotidase: Runsl_0153.
Cytidine => CMP. ATP + Cytidine <=> ADP + CMP (R00513, EC 2.7.1.48). Catalysed by uridine kinase: Runsl_1862.
CMP <=> CDP. ATP + CMP <=> ADP + CDP (R00512, EC 2.7.4.25). Catalysed by CMP/dCMP kinase: Runsl_2985.
Cytidine => CMP. GTP + Cytidine <=> GDP + CMP (R00517, EC 2.7.1.48). Catalysed by uridine kinase: Runsl_1862.
dCMP => dUMP. dCMP + H2O <=> dUMP + Ammonia (R01663, EC 3.5.4.12). Catalysed by dCMP deaminase: Runsl_5404.
dUMP => Deoxyuridine. dUMP + H2O <=> Deoxyuridine + Orthophosphate (R02102, EC 3.1.3.5). Catalysed by 5'-nucleotidase: Runsl_3154, Runsl_3843, Runsl_4145; 5'/3'-nucleotidase: Runsl_0153.
Deoxyuridine => dUMP. ATP + Deoxyuridine <=> ADP + dUMP (R02099, EC 2.7.1.21). Catalysed by thymidine kinase: Runsl_0903.
dCMP => Deoxycytidine. dCMP + H2O <=> Deoxycytidine + Orthophosphate (R01664, EC 3.1.3.5). Catalysed by 5'-nucleotidase: Runsl_3154, Runsl_3843, Runsl_4145; 5'/3'-nucleotidase: Runsl_0153.
Deoxycytidine => dCMP. ATP + Deoxycytidine <=> ADP + dCMP (R01666, EC 2.7.1.74). Catalysed by deoxyadenosine/deoxycytidine kinase: Runsl_0161.
dCMP <=> dCDP. ATP + dCMP <=> ADP + dCDP (R01665, EC 2.7.4.25). Catalysed by CMP/dCMP kinase: Runsl_2985.
dTMP => Thymidine. dTMP + H2O <=> Thymidine + Orthophosphate (R01569, EC 3.1.3.5). Catalysed by 5'-nucleotidase: Runsl_3154, Runsl_3843, Runsl_4145; 5'/3'-nucleotidase: Runsl_0153.
Thymidine => dTMP. ATP + Thymidine <=> ADP + dTMP (R01567, EC 2.7.1.21). Catalysed by thymidine kinase: Runsl_0903.
dTTP => dTMP. dTTP + H2O <=> dTMP + Diphosphate (R11323, EC 3.6.1.-). Catalysed by nucleoside triphosphate pyrophosphatase: Runsl_1411.
Adenosine <=> Adenine. Adenosine + Orthophosphate <=> Adenine + alpha-D-Ribose 1-phosphate (R01561, EC 2.4.2.1). Catalysed by purine-nucleoside phosphorylase: Runsl_4567; purine-nucleoside/S-methyl-5'-thioadenosine phosphorylase / adenosine deaminase: Runsl_5238.
Xanthine => Xanthosine 5'-phosphate. Xanthosine 5'-phosphate + Diphosphate <=> Xanthine + 5-Phospho-alpha-D-ribose 1-diphosphate (R02142, EC 2.4.2.8). Catalysed by hypoxanthine phosphoribosyltransferase: Runsl_1801.
Xanthosine 5'-phosphate => Xanthosine. Xanthosine 5'-phosphate + H2O <=> Xanthosine + Orthophosphate (R02719, EC 3.1.3.5). Catalysed by 5'-nucleotidase: Runsl_3154, Runsl_3843, Runsl_4145; 5'/3'-nucleotidase: Runsl_0153.
Xanthosine <=> Xanthine. Xanthosine + Orthophosphate <=> Xanthine + alpha-D-Ribose 1-phosphate (R02297, EC 2.4.2.1). Catalysed by purine-nucleoside phosphorylase: Runsl_4567.
UTP => UMP. UTP + H2O <=> UMP + Diphosphate (R00662, EC 3.6.1.-). Catalysed by nucleoside triphosphate pyrophosphatase: Runsl_1411.
CTP => CMP. CTP + H2O <=> CMP + Diphosphate (R00515, EC 3.6.1.-). Catalysed by nucleoside triphosphate pyrophosphatase: Runsl_1411.
XTP => Xanthosine 5'-phosphate. XTP + H2O <=> Xanthosine 5'-phosphate + Diphosphate (R02720, EC 3.6.1.66). Catalysed by XTP/dITP diphosphohydrolase: Runsl_2381.
dIDP <=> dITP. ATP + dIDP <=> ADP + dITP (R03530, EC 2.7.4.6). Catalysed by nucleoside-diphosphate kinase: Runsl_2377.
dITP => 2'-Deoxyinosine 5'-phosphate. dITP + H2O <=> 2'-Deoxyinosine 5'-phosphate + Diphosphate (R03531, EC 3.6.1.66). Catalysed by XTP/dITP diphosphohydrolase: Runsl_2381.
2'-Deoxyinosine 5'-phosphate => Deoxyinosine. 2'-Deoxyinosine 5'-phosphate + H2O <=> Deoxyinosine + Orthophosphate (R12958, EC 3.1.3.5). Catalysed by 5'-nucleotidase: Runsl_3154, Runsl_3843, Runsl_4145; 5'/3'-nucleotidase: Runsl_0153.
Deoxyinosine <=> Hypoxanthine. Deoxyinosine + Orthophosphate <=> Hypoxanthine + 2-Deoxy-D-ribose 1-phosphate (R02748, EC 2.4.2.1). Catalysed by purine-nucleoside phosphorylase: Runsl_4567.
IDP <=> ITP. ATP + IDP <=> ADP + ITP (R00722, EC 2.7.4.6). Catalysed by nucleoside-diphosphate kinase: Runsl_2377.
dAMP <=> dADP. ATP + dAMP <=> ADP + dADP (R01547, EC 2.7.4.3). Catalysed by adenylate kinase: Runsl_2212.
dAMP => Deoxyadenosine. dAMP + H2O <=> Deoxyadenosine + Orthophosphate (R02088, EC 3.1.3.5). Catalysed by 5'-nucleotidase: Runsl_3154, Runsl_3843, Runsl_4145; 5'/3'-nucleotidase: Runsl_0153.
Deoxyadenosine => dAMP. ATP + Deoxyadenosine <=> ADP + dAMP (R02089, EC 2.7.1.76). Catalysed by deoxyadenosine/deoxycytidine kinase: Runsl_0161.
Deoxyadenosine <=> Adenine. Deoxyadenosine + Orthophosphate <=> Adenine + 2-Deoxy-D-ribose 1-phosphate (R02557, EC 2.4.2.1). Catalysed by purine-nucleoside phosphorylase: Runsl_4567.

## Modules complete in this genome
Adenine ribonucleotide biosynthesis, IMP => ADP,ATP (M00049)
Guanine ribonucleotide biosynthesis, IMP => GDP,GTP (M00050)
Pyrimidine ribonucleotide biosynthesis, UMP => UDP/UTP,CDP/CTP (M00052)
Deoxyribonucleotide biosynthesis, ADP/GDP/CDP/UDP => dATP/dGTP/dCTP/dUTP (M00053)
Guanine ribonucleotide degradation, GMP => Urate (M00959)
Adenine ribonucleotide degradation, AMP => Urate (M00958)
